Phenylalanine metabolism in Corynebacteriumruchotii ATCC 33806
Subsystem of AGORA2 Corynebacteriumruchotii ATCC 33806, a genome-scale metabolic model of Corynebacteriumruchotii ATCC 33806, version 2.01. It holds 10 reactions and 11 genes.
Reactions are grouped by the subsystem they have in other AGORA2 strains.

1. 3-deoxy-D-arabino-heptulosonate 7-phosphate synthetase, EC 4.1.2.15
   D-Erythrose 4-phosphate + Water + Phosphoenolpyruvate → 2-Dehydro-3-deoxy-D-arabino-heptonate 7-phosphate + hydrogenphosphate  (cytoplasm)
   Genes: unknown gene and CORMATOL_RS07955 and unknown gene

2. 3-dehydroquinate synthase, EC 4.2.3.4
   2-Dehydro-3-deoxy-D-arabino-heptonate 7-phosphate → 3-Dehydroquinate + hydrogenphosphate  (cytoplasm)
   Genes: CORMATOL_RS05460

3. 3-dehydroquinate dehydratase, irreversible, EC 4.2.1.10
   3-Dehydroquinate → 3-Dehydroshikimate + Water  (cytoplasm)
   Genes: CORMATOL_RS05465

4. shikimate dehydrogenase, EC 1.1.1.25
   3-Dehydroshikimate + proton + Nicotinamide adenine dinucleotide phosphate - reduced ⇌ Nicotinamide adenine dinucleotide phosphate + Shikimate  (cytoplasm)
   Genes: CORMATOL_RS05440 or CORMATOL_RS12100

5. shikimate kinase, EC 2.7.1.71
   ATP + Shikimate → ADP + proton + Shikimate 5-phosphate  (cytoplasm)
   Genes: CORMATOL_RS05455

6. 3-phosphoshikimate 1-carboxyvinyltransferase, EC 2.5.1.19
   Phosphoenolpyruvate + Shikimate 5-phosphate ⇌ 5-O-(1-Carboxyvinyl)-3-phosphoshikimate + hydrogenphosphate  (cytoplasm)
   Genes: CORMATOL_RS02790

7. chorismate synthase, EC 4.2.3.5
   5-O-(1-Carboxyvinyl)-3-phosphoshikimate → chorismate + hydrogenphosphate  (cytoplasm)
   Genes: CORMATOL_RS05450

8. L-arogenate:2-oxoglutarate aminotransferase, EC 2.6.1.57
   L-Arogenate + Oxaloacetate ⇌ L-aspartate + Prephenate  (cytoplasm)
   Genes: CORMATOL_RS00560

9. prephenate dehydratase, EC 4.2.1.51
   proton + Prephenate → Carbon dioxide + Water + keto-phenylpyruvate  (cytoplasm)
   Genes: CORMATOL_RS09915

10. Phenylalanine Transaminase, EC 2.6.1.1, 2.6.1.42, 2.6.1.5, 2.6.1.57, 2.6.1.58, 2.6.1.9
   2-Oxoglutarate + L-phenylalanine ⇌ L-glutamate + keto-phenylpyruvate  (cytoplasm)
   Genes: CORMATOL_RS00560 and CORMATOL_RS08265